ModelinRefCondition_pre6a (SystemsBioinformatics/cbmpy): Transport, Inner Membrane
Organism: an organism or community that the file does not name
23 reactions.
The model file names no subsystems; reactions are grouped by the subsystem or pathway that their identifiers have in BiGG, VMH, KEGG or MetaCyc, so a group may be only a fragment of its pathway.

reaction | equation | compartment | EC | gene rule | PMID
Na+/glutamate symport (periplasm) | L-Glutamate [periplasm] + Sodium [periplasm] => L-Glutamate [cytosol] + Sodium [cytosol] | several | - | - | -
hydrogen transport | H2 [periplasm] <=> H2 [cytosol] | several | - | - | -
manganese (Mn+2) transport in via proton symport (periplasm) | H+ [periplasm] + Mn2+ [periplasm] => H+ [cytosol] + Mn2+ [cytosol] | several | - | - | -
Bicarbonate transport via ABC system (periplasm) | ATP [cytosol] + H2O [cytosol] + Bicarbonate [periplasm] => ADP [cytosol] + H+ [cytosol] + Bicarbonate [cytosol] + Phosphate [cytosol] | several | - | - | -
Bicarbonate transport (Na/HCO3 cotransport periplasme) | Sodium [periplasm] + Bicarbonate [periplasm] => Bicarbonate [cytosol] + Sodium [cytosol] | several | - | - | -
L-histidine transport via ABC system (periplasm) | ATP [cytosol] + H2O [cytosol] + L-Histidine [periplasm] => ADP [cytosol] + H+ [cytosol] + Phosphate [cytosol] + L-Histidine [cytosol] | several | 3.6.3.21 | - | -
putrescine transport in via proton symport | H+ [periplasm] + Putrescine [periplasm] => H+ [cytosol] + Putrescine [cytosol] | several | - | - | -
L-proline transport via ABC system (periplasm) | ATP [cytosol] + H2O [cytosol] + L-Proline [periplasm] => ADP [cytosol] + H+ [cytosol] + Phosphate [cytosol] + L-Proline [cytosol] | several | - | - | -
acetate reversible transport via proton symport (periplasm) | H+ [periplasm] + Acetate [periplasm] <=> H+ [cytosol] + Acetate [cytosol] | several | - | - | -
L-alanine transport via ABC system (periplasm) | ATP [cytosol] + H2O [cytosol] + L-Alanine [periplasm] => ADP [cytosol] + H+ [cytosol] + Phosphate [cytosol] + L-Alanine [cytosol] | several | - | - | -
D-glucose transport in via proton symport (periplasm) | H+ [periplasm] + D-Glucose [periplasm] <=> D-Glucose [cytosol] + H+ [cytosol] | several | - | - | -
putrescine transport via ABC system (periplasm) | ATP [cytosol] + H2O [cytosol] + Putrescine [periplasm] => ADP [cytosol] + H+ [cytosol] + Phosphate [cytosol] + Putrescine [cytosol] | several | 3.6.3.31 | - | -
L-leucine transport via ABC system (periplasm) | ATP [cytosol] + H2O [cytosol] + L-Leucine [periplasm] => ADP [cytosol] + H+ [cytosol] + Phosphate [cytosol] + L-Leucine [cytosol] | several | - | - | -
CO2 transport via diffusion ( cytosol to periplasm ) | CO2 [cytosol] => CO2 [periplasm] | several | - | - | -
L-arginine transport via ABC system (periplasm) | ATP [cytosol] + H2O [cytosol] + L-Arginine [periplasm] => ADP [cytosol] + H+ [cytosol] + Phosphate [cytosol] + L-Arginine [cytosol] | several | 3.6.3.21 | - | -
co transport via diffusion (periplasm to cytosol) | Carbon monoxide [periplasm] <=> Carbon monoxide [cytosol] | several | - | - | -
L-lysine transport via ABC system (periplasm) | ATP [cytosol] + H2O [cytosol] + L-Lysine [periplasm] => ADP [cytosol] + H+ [cytosol] + Phosphate [cytosol] + L-Lysine [cytosol] | several | 3.6.3.21 | - | -
calcium transport via ABC system (periplasm) | ATP [cytosol] + H2O [cytosol] + Calcium [periplasm] => ADP [cytosol] + H+ [cytosol] + Phosphate [cytosol] + Calcium [cytosol] | several | 3.6.3, 3.6.3.8 | - | -
Nitrate transport via ABC system (periplasm) | ATP [cytosol] + H2O [cytosol] + Nitrate [periplasm] => ADP [cytosol] + H+ [cytosol] + Phosphate [cytosol] + Nitrate [cytosol] | several | 3.6.3.26 | - | -
spermidine transport via ABC system (periplasm) | ATP [cytosol] + H2O [cytosol] + Spermidine [periplasm] => ADP [cytosol] + H+ [cytosol] + Phosphate [cytosol] + Spermidine [cytosol] | several | 3.6.3.31 | - | -
H2O transport via diffusion (periplasm) | H2O [periplasm] <=> H2O [cytosol] | several | - | - | -
L-glutamine transport via ABC system (periplasm) | ATP [cytosol] + H2O [cytosol] + L-Glutamine [periplasm] => ADP [cytosol] + H+ [cytosol] + Phosphate [cytosol] + L-Glutamine [cytosol] | several | 3.6.3.21 | - | -
Cyanate transport via proton symport (periplasm) | H+ [periplasm] + Cyanate [periplasm] => H+ [cytosol] + Cyanate [cytosol] | several | - | - | -